Folate Biosynthesis in Caulobacter vibrioides CB15
Subsystem of Caulobacter crescentus CB15 SEED model (ModelSEED/ProjectNotebooks), a genome-scale metabolic model of Caulobacter vibrioides CB15. It holds 19 reactions and 13 genes.

1. chorismate:L-glutamine aminotransferase (rxn01257), EC 2.6.1.85
   L-Glutamine + Chorismate ⇌ L-Glutamate + ADC  (cytosol)
   Genes: peg.1884 or peg.2927

2. Tetrahydrofolate:L-glutamate gamma-ligase (ADP-forming) (rxn00689), EC 6.3.2.17
   ATP + L-Glutamate + Tetrahydrofolate → ADP + Phosphate + H+ + THF-L-glutamate  (cytosol)
   Genes: peg.3515

3. 7,8-dihydropteroate:L-glutamate ligase (ADP-forming) (rxn01603), EC 6.3.2.12
   ATP + L-Glutamate + Dihydropteroate → ADP + Phosphate + H+ + Dihydrofolate  (cytosol)
   Genes: peg.3515

4. 5,6,7,8-Tetrahydrofolate:NADP+ oxidoreductase (rxn00686), EC 1.5.1.3
   NADP + Tetrahydrofolate ⇌ NADPH + H+ + Dihydrofolate  (cytosol)
   Genes: peg.2109 or peg.416

5. Dihydrofolate:NADP+ oxidoreductase (rxn01602), EC 1.5.1.3
   NADP + Dihydrofolate ⇌ NADPH + H+ + Folate  (cytosol)
   Genes: peg.2109 or peg.416

6. 4-amino-4-deoxychorismate pyruvate-lyase (rxn03841), EC 4.1.3.38
   ADC → Pyruvate + H+ + ABEE  (cytosol)
   Genes: peg.2926

7. 2-Amino-4-hydroxy-6-hydroxymethyl-7,8-dihydropteridine:4- (rxn02200), EC 2.5.1.15
   ABEE + 6-hydroxymethyl dihydropterin ⇌ H2O + Dihydropteroate  (cytosol)
   Genes: peg.3198

8. 2-Amino-4-hydroxy-6-hydroxymethyl-7,8-dihydropteridine- (rxn02201), EC 2.5.1.15
   ABEE + 2-Amino-4-hydroxy-6-hydroxymethyl-7-8-dihydropteridinediphosphate → PPi + Dihydropteroate  (cytosol)
   Genes: peg.3198

9. 2'-Deoxyinosine-5'-triphosphate pyrophosphohydrolase (rxn02518), EC 3.6.1.19
   H2O + dITP → PPi + dIMP  (cytosol)
   Genes: peg.1735

10. Uridine triphosphate pyrophosphohydrolase (rxn00463), EC 3.6.1.8
   H2O + UTP → PPi + UMP  (cytosol)
   Genes: peg.1735

11. dUTP nucleotidohydrolase (rxn01519), EC 3.6.1.19
   H2O + dUTP → PPi + dUMP  (cytosol)
   Genes: peg.1735 or peg.3687

12. 2-Amino-4-hydroxy-6-(D-erythro-1,2,3-trihydroxypropyl)-7,8- (rxn02504), EC 4.1.2.25
   Dihydroneopterin ⇌ Glycolaldehyde + 6-hydroxymethyl dihydropterin  (cytosol)
   Genes: peg.415

13. ATP:2-amino-4-hydroxy-6-hydroxymethyl-7,8-dihydropteridine (rxn02503), EC 2.7.6.3
   ATP + 6-hydroxymethyl dihydropterin ⇌ AMP + 2-Amino-4-hydroxy-6-hydroxymethyl-7-8-dihydropteridinediphosphate  (cytosol)
   Genes: peg.1542

14. 2'-Deoxyguanosine 5'-triphosphate pyrophosphohydrolase (rxn01351), EC 3.6.1.19
   H2O + dGTP → PPi + dGMP  (cytosol)
   Genes: peg.1735

15. 5,10-Methylenetetrahydrofolate:glycine hydroxymethyltransferase (rxn00692), EC 2.1.2.1
   H2O + Glycine + 5-10-Methylenetetrahydrofolate ⇌ L-Serine + Tetrahydrofolate  (cytosol)
   Genes: peg.1350

16. XTP pyrophosphohydrolase (rxn01962), EC 3.6.1.19
   H2O + XTP → PPi + XMP  (cytosol)
   Genes: peg.1735

17. 5,10-methylenetetrahydrofolate:NADP+ oxidoreductase (rxn00907), EC 1.5.1.5
   NADP + 5-10-Methylenetetrahydrofolate ⇌ NADPH + 5-10-Methenyltetrahydrofolate  (cytosol)
   Genes: peg.1211

18. Guanosine 5'-triphosphate pyrophosphohydrolase (rxn00301), EC 3.6.1.8
   H2O + GTP → PPi + GMP  (cytosol)
   Genes: peg.1735

19. Inosine 5'-triphosphate pyrophosphohydrolase (rxn00514), EC 3.6.1.8
   H2O + ITP → PPi + IMP  (cytosol)
   Genes: peg.1735

Genes: peg.1884, peg.2927, peg.1735, peg.3198, peg.3687, peg.2926, peg.415, peg.1350, peg.1211, peg.3515, peg.2109, peg.416, peg.1542